One subsystem of BIN_10_SEED_model (joshamilton/Hamilton_acI_2017), a genome-scale metabolic model of an organism or community that the file does not name: 9 reactions and 7 genes.
The model file names no subsystems; reactions are grouped by the subsystem or pathway that their identifiers have in BiGG, VMH, KEGG or MetaCyc, so a group may be only a fragment of its pathway.

1. Isocitrate:NADP+ oxidoreductase (decarboxylating), EC 1.1.1.42
   NADP + Isocitrate <=> H+ + Oxalosuccinate + NADPH  (cytosol_0)
   Genes: BIN_10_CDS_1591

2. Oxalosuccinate:NADP+ oxidoreductase (decarboxylating), EC 1.1.1.42
   H+ + Oxalosuccinate => CO2 + 2-Oxoglutarate  (cytosol_0)
   Genes: BIN_10_CDS_1591

3. 2-Oxoglutarate:Thiamin diphosphate 2-oxidoreductase(decarboxylating, EC 1.2.4.2
   H+ + 2-Oxoglutarate + TPP => 3-Carboxy-1-hydroxypropyl-ThPP + CO2  (cytosol_0)
   Genes: BIN_10_CDS_1558

4. 3-Carboxy-1-hydroxypropyl-ThPP:lipoamde, EC 1.2.4.2
   Lipoamide + 3-Carboxy-1-hydroxypropyl-ThPP <=> S-Succinyldihydrolipoamide + TPP  (cytosol_0)
   Genes: BIN_10_CDS_1558

5. (S)-malate:NAD+ oxidoreductase, EC 1.1.1.37
   L-Malate + NAD <=> H+ + Oxaloacetate + NADH  (cytosol_0)
   Genes: BIN_10_CDS_1592

6. isocitrate hydro-lyase, EC 4.2.1.3
   Isocitrate <=> cis-Aconitate + H2O  (cytosol_0)
   Genes: unknown gene and BIN_10_CDS_2086

7. citrate hydro-lyase, EC 4.2.1.3
   Citrate <=> cis-Aconitate + H2O  (cytosol_0)
   Genes: unknown gene and BIN_10_CDS_2086

8. (S)-Malate hydro-lyase, EC 4.2.1.2
   L-Malate <=> H2O + Fumarate  (cytosol_0)
   Genes: BIN_10_CDS_1462

9. Succinate:CoA ligase (ADP-forming), EC 6.2.1.4
   Succinate + ATP + CoA <=> Succinyl-CoA + Phosphate + ADP  (cytosol_0)
   Genes: BIN_10_CDS_1597 and BIN_10_CDS_1596

Genes: BIN_10_CDS_1591, BIN_10_CDS_1592, BIN_10_CDS_2086, BIN_10_CDS_1558, BIN_10_CDS_1462, BIN_10_CDS_1597, BIN_10_CDS_1596

Subsystem: Citrate cycle (TCA cycle)